genericHuman (SysBioChalmers/LiverCellMetabolismSimulation): Aminoacyl-tRNA biosynthesis
Organism: Homo sapiens
21 reactions and 39 genes.

reaction | equation | compartment | EC | gene rule | PMID
HMR_5130 | ATP + tRNA(tyr) + tyrosine → AMP + L-tyrosyl-tRNA(tyr) + PPi | cytosol | 6.1.1.1 | YARS1 or YARS2 | -
HMR_5131 | alanine + ATP + tRNA(ala) → AMP + L-alanyl-tRNA(ala) + PPi | cytosol | 6.1.1.7 | AARS1 or AARS2 | -
HMR_5132 | arginine + ATP + tRNA(arg) → AMP + L-arginyl-tRNA(arg) + PPi | cytosol | 6.1.1.19 | RARS1 or RARS2 | -
HMR_5133 | asparagine + ATP + tRNA(asn) → AMP + L-asparaginyl-tRNA(asn) + PPi | cytosol | 6.1.1.22 | NARS1 or NARS2 | -
HMR_5134 | aspartate + ATP + tRNA(asp) → AMP + L-aspartyl-tRNA(asp) + PPi | cytosol | 6.1.1.12 | DARS1 or DARS2 | -
HMR_5135 | ATP + cysteine + tRNA(cys) → AMP + L-cysteinyl-tRNA(cys) + PPi | cytosol | 6.1.1.16 | CARS1 or CARS2 | -
HMR_5136 | ATP + glutamine + tRNA(gln) → AMP + L-glutaminyl-tRNA(gln) + PPi | cytosol | 6.1.1.18 | QARS1 | -
HMR_5137 | ATP + glutamate + tRNA(glu) → AMP + L-glutamyl-tRNA(glu) + PPi | cytosol | 6.1.1.17 | EARS2 or EPRS1 | -
HMR_5138 | ATP + glycine + tRNA(gly) → AMP + glycyl-tRNA(gly) + PPi | cytosol | 6.1.1.14 | GARS1 | -
HMR_5139 | ATP + histidine + tRNA(his) → AMP + L-histidyl-tRNA(his) + PPi | cytosol | 6.1.1.21 | HARS2 or HARS1 | -
HMR_5140 | ATP + isoleucine + tRNA(ile) → AMP + L-isoleucyl-tRNA(ile) + PPi | cytosol | 6.1.1.5 | IARS2 or IARS1 | -
HMR_5141 | ATP + leucine + tRNA(leu) → AMP + L-leucyl-tRNA(leu) + PPi | cytosol | 6.1.1.4 | LARS2 or LARS1 | -
HMR_5142 | ATP + lysine + tRNA(lys) → AMP + L-lysyl-tRNA(lys) + PPi | cytosol | 6.1.1.6 | KARS1 | -
HMR_5143 | ATP + methionine + tRNA(met) → AMP + L-methionyl-tRNA(met) + PPi | cytosol | 6.1.1.10 | MARS1 or MARS2 | -
HMR_5144 | 10-formyl-THF + L-methionyl-tRNA(met) → N-formylmethionyl-tRNA + THF | cytosol | 2.1.2.9 | MTFMT | -
HMR_5145 | ATP + phenylalanine + tRNA(phe) → AMP + L-phenylalanyl-tRNA(phe) + PPi | cytosol | 6.1.1.20 | FARSB or FARS2 or FARSA | -
HMR_5146 | ATP + proline + tRNA(pro) → AMP + L-prolyl-tRNA(pro) + PPi | cytosol | 6.1.1.15 | EPRS1 or PARS2 | -
HMR_5147 | ATP + serine + tRNA(ser) → AMP + L-seryl-tRNA(ser) + PPi | cytosol | 6.1.1.11 | SARS1 or SARS2 | -
HMR_5148 | ATP + threonine + tRNA(thr) → AMP + L-threonyl-tRNA(thr) + PPi | cytosol | 6.1.1.3 | TARS1 or TARS2 or TARS3 | -
HMR_5149 | ATP + tRNA(trp) + tryptophan → AMP + L-tryptophanyl-tRNA(trp) + PPi | cytosol | 6.1.1.2 | WARS2 or WARS1 | -
HMR_5150 | ATP + tRNA(val) + valine → AMP + L-valyl-tRNA(val) + PPi | cytosol | 6.1.1.9 | VARS2 or VARS1 | -

Genes: YARS1, YARS2, AARS1, AARS2, RARS1, RARS2, NARS1, NARS2, DARS1, DARS2, CARS1, CARS2, QARS1, EARS2, EPRS1, GARS1, HARS2, HARS1, IARS2, IARS1, LARS2, LARS1, KARS1, MARS1, MARS2, MTFMT, FARSB, FARS2, FARSA, PARS2, SARS1, SARS2, TARS1, TARS2, TARS3, WARS2, WARS1, VARS2, VARS1